Pentose phosphate pathway in an organism or community that the file does not name
Subsystem of The modle of strain K12 (y1zh2/the-GEM-of-Kosakonia), a genome-scale metabolic model of an organism or community that the file does not name. It holds 15 reactions and 18 genes.
The model file names no subsystems; reactions are grouped by the subsystem or pathway that their identifiers have in BiGG, VMH, KEGG or MetaCyc, so a group may be only a fragment of its pathway.

reaction | equation | compartment | EC | gene rule | PMID
G6PDH1 | D-Glucose 6-phosphate + NAD+ => 6-phospho-D-glucono-1,5-lactone + H+ + NADH | cytosol | 1.1.1.363, 1.1.1.388 | - | -
Glucose 6-phosphate dehydrogenase | D-Glucose 6-phosphate + NADP+ <=> 6-phospho-D-glucono-1,5-lactone + H+ + NADPH | cytosol | 1.1.1.363, 1.1.1.49 | orf01834 | -
6-phosphogluconolactonase | 6-phospho-D-glucono-1,5-lactone + H2O => 6-Phospho-D-gluconate + H+ | cytosol | 3.1.1.31 | orf03004 | -
6-phosphogluconate dehydratase | 6-Phospho-D-gluconate => 2-Dehydro-3-deoxy-D-gluconate 6-phosphate + H2O | cytosol | 4.2.1.12 | orf01835 | - Closed in the default model.
2-dehydro-3-deoxy-phosphogluconate aldolase | 2-Dehydro-3-deoxy-D-gluconate 6-phosphate => Glyceraldehyde 3-phosphate + Pyruvate | cytosol | 4.1.2.14, 4.1.2.55 | orf01836 | -
Transaldolase | Glyceraldehyde 3-phosphate + Sedoheptulose 7-phosphate <=> D-Erythrose 4-phosphate + D-Fructose 6-phosphate | cytosol | 2.2.1.2 | orf01206 or orf03650 | -
Sedoheptulose 1,7-bisphosphate D-glyceraldehyde-3-phosphate-lyase | Sedoheptulose 1,7-bisphosphate <=> Dihydroxyacetone phosphate + D-Erythrose 4-phosphate | cytosol | 4.1.2.13 | orf00705 or orf03957 | -
Transketolase | D-Erythrose 4-phosphate + D-Xylulose 5-phosphate <=> D-Fructose 6-phosphate + Glyceraldehyde 3-phosphate | cytosol | 2.2.1.1 | orf00701 or orf01205 or orf01708 or orf01709 or (orf01708 and orf01709) | -
Transketolase | Alpha-D-Ribose 5-phosphate + D-Xylulose 5-phosphate <=> Glyceraldehyde 3-phosphate + Sedoheptulose 7-phosphate | cytosol | 2.2.1.1 | orf00701 or orf01205 or orf01708 or orf01709 or (orf01708 and orf01709) | -
Phosphofructokinase (s7p) | ATP + Sedoheptulose 7-phosphate => ADP + H+ + Sedoheptulose 1,7-bisphosphate | cytosol | 2.7.1.11 | orf04208 | - Closed in the default model.
Sedoheptulose-bisphosphatase | H2O + Sedoheptulose 1,7-bisphosphate => Phosphate + Sedoheptulose 7-phosphate | cytosol | 3.1.3.11, 3.1.3.37 | - | -
Phosphogluconate dehydrogenase | 6-Phospho-D-gluconate + NADP+ => CO2 + NADPH + D-Ribulose 5-phosphate | cytosol | 1.1.1.351, 1.1.1.44 | orf01596 | -
Ribulose 5-phosphate 3-epimerase | D-Ribulose 5-phosphate <=> D-Xylulose 5-phosphate | cytosol | 5.1.3.1 | orf00330 | -
Phosphoketolase (xylulose-5-phosphate utilizing) | Phosphate + D-Xylulose 5-phosphate => Acetyl phosphate + Glyceraldehyde 3-phosphate + H2O | cytosol | - | orf01976 | -
Ribose-5-phosphate isomerase | Alpha-D-Ribose 5-phosphate <=> D-Ribulose 5-phosphate | cytosol | 5.3.1.6 | orf00710 or orf01780 | -

Genes: orf01836, orf01835, orf00705, orf03957, orf01834, orf01596, orf04208, orf03004, orf01976, orf00330, orf00710, orf01780, orf01206, orf03650, orf00701, orf01205, orf01708, orf01709